Bacteroides_SEED_model (alejandrocs98/masters-thesis): Lipopolysaccharide biosynthesis
Organism: an organism or community that the file does not name
10 reactions and 14 genes.
The model file names no subsystems; reactions are grouped by the subsystem or pathway that their identifiers have in BiGG, VMH, KEGG or MetaCyc, so a group may be only a fragment of its pathway.

1. phosphoenolpyruvate D arabinose 5 phosphate C 1 carboxyvinyltransferase phosphate hydrolysing 2 carboxy 2 oxoethyl forming, EC 2.5.1.55, 4.1.2.16
   H2O + Phosphoenolpyruvate + D-Arabinose5-phosphate -> Phosphate + 3-Deoxy-D-manno-octulosonate8-phosphate  (cytosol_0)
   Genes: BcWH2_04545

2. 3-Deoxy-D-manno-octulosonate-8-phosphate 8-phosphohydrolase, EC 3.1.3.45
   H2O + 3-Deoxy-D-manno-octulosonate8-phosphate -> Phosphate + KDO  (cytosol_0)
   Genes: BcWH2_03795 or BcWH2_00964

3. CTP:3-deoxy-D-manno-octulosonate cytidylyltransferase, EC 2.7.7.38
   CTP + KDO -> PPi + H+ + CMP-KDO  (cytosol_0)
   Genes: BcWH2_03205 or BcWH2_02112

4. Endotoxin Synthesis (lauroyl transferase), EC 2.3.1.-, 2.3.1.241
   kdo2-lipid iva + Dodecanoyl-ACP -> Lauroyl-KDO2-lipid IV(A) + ACP  (cytosol_0)
   Genes: BcWH2_03076

5. 3 Hydroxytetradecanoly acyl carrier protein UDP N acetyl glucosamine 3 O 3 hydroxytetradecanoyltransferase, EC 2.3.1.129
   UDP-N-acetylglucosamine + H+ + HMA -> UDP-3-O-(beta-hydroxymyristoyl)-N-acetylglucosamine + ACP  (cytosol_0)
   Genes: BcWH2_05215 or BcWH2_00382 or BcWH2_01930

6. UDP 3 O 3R 3 hydroxymyristoyl N acetylglucosamine amidohydrolase, EC 3.5.1.108
   H2O + UDP-3-O-(beta-hydroxymyristoyl)-N-acetylglucosamine <-> Acetate + UDP-3-O-(beta-hydroxymyristoyl)-D-glucosamine  (cytosol_0)
   Genes: BcWH2_01929

7. 3R 3 hydroxymyristoyl acyl carrier protein UDP 3 O 3R 3 hydroxymyristoyl alpha D glucosamine N acetyltransferase, EC 2.3.1.191
   UDP-3-O-(beta-hydroxymyristoyl)-D-glucosamine + HMA -> UDP-2,3-bis(3-hydroxytetradecanoyl)glucosamine + ACP  (cytosol_0)
   Genes: BcWH2_01928

8. UDP 2 3 bis3 hydroxytetradecanoylglucosamine 2 3 bis 3 hydroxytetradecanoyl alpha D glucosaminyl 1 phosphate 2 3 bis3 hydroxytetradecanoyl glucosaminyltransferase, EC 2.4.1.182
   UDP-2,3-bis(3-hydroxytetradecanoyl)glucosamine + Lipid X <-> UDP + Lipid A disaccharide  (cytosol_0)
   Genes: BcWH2_02114

9. ATP 2 3 2 3 tetrakis3 hydroxytetradecanoyl D glucosaminyl beta D 1 6 glucosaminyl alpha phosphate 4 O phosphotransferase, EC 2.7.1.130
   ATP + Lipid A disaccharide <-> ADP + H+ + Lipid IV(A)  (cytosol_0)
   Genes: BcWH2_05349

10. UDP 2 3 bis3R 3 hydroxymyristoyl alpha D glucosamine 2 3 bis3R 3 hydroxymyristoyl beta D glucosaminyl 1 phosphate phosphohydrolase, EC 3.6.1.54
   H2O + UDP-2,3-bis(3-hydroxytetradecanoyl)glucosamine -> 2 H+ + UMP + Lipid X  (cytosol_0)
   Genes: BcWH2_00059

Genes: BcWH2_05349, BcWH2_04545, BcWH2_03795, BcWH2_00964, BcWH2_02114, BcWH2_01928, BcWH2_01929, BcWH2_03205, BcWH2_02112, BcWH2_03076, BcWH2_05215, BcWH2_00382, BcWH2_01930, BcWH2_00059